SRR9205921.asm1 (Gibbons-Lab/2021_microbiome_course_data): TCA cycle
Organism: an organism or community that the file does not name
5 reactions and 9 genes.
The model file names no subsystems; reactions are grouped by the subsystem or pathway that their identifiers have in BiGG, VMH, KEGG or MetaCyc, so a group may be only a fragment of its pathway.

- Fumarate + Menaquinol 6 → Menaquinone 6 + Succinate in the cytosol. FRD5 (EC 1.3.99.1), no gene assigned.
- 2-Oxoglutarate + Coenzyme A + Oxidized ferredoxin → H+ + CO2 + Reduced ferredoxin + Succinyl-CoA in the cytosol. 2-oxoglutarate synthase (rev) (EC 1.2.7.3), encoded by k141_69_254 and k141_69_255.
- ATP + Bicarbonate + Pyruvate → ADP + H+ + Oxaloacetate + Phosphate in the cytosol. Pyruvate carboxylase (EC 6.4.1.1), encoded by k141_124_96 or k141_63_23 or k141_84_18 or k141_84_19 or (k141_63_23 and k141_84_18).
- Dihydrolipoamide + Nicotinamide adenine dinucleotide → H+ + Lipoamide + Nicotinamide adenine dinucleotide - reduced in the cytosol. Pyruvate dehydrogenase (dihydrolipoamide dehydrogenase) reversible (EC 1.8.1.4), encoded by k141_101_102 or k141_128_14 or k141_76_36.
- 2-Oxoglutarate + H+ + Lipoamide ⇌ CO2 + S Succinyldihydrolipoamide in the cytosol. Oxoglutarate dehydrogenase (lipoamide) (EC 1.2.4.2), no gene assigned.